Mycolic acid biosynthesis - Lactiplantibacillus plantarum subsp. plantarum P-8
KEGG pathway lpr00074
Organism: Lactiplantibacillus plantarum subsp. plantarum P-8 (Prokaryotes > Bacteria > Bacilli > Lactiplantibacillus)
Genes are placed on KEGG's reference pathway by orthology. The organism may not use every step.
Class: Metabolism > Lipid metabolism

Reactions:
- Malonyl-CoA + Acyl-carrier protein => Malonyl-[acyl-carrier protein]. Malonyl-CoA + Acyl-carrier protein <=> CoA + Malonyl-[acyl-carrier protein] (R01626, EC 2.3.1.39). Catalysed by [acyl-carrier-protein] S-malonyltransferase: LBP_cg1282.
- Apo-[acyl-carrier protein] => Acyl-carrier protein. CoA + Apo-[acyl-carrier protein] <=> Adenosine 3',5'-bisphosphate + Acyl-carrier protein (R01625, EC 2.7.8.7). Catalysed by holo-[acyl-carrier protein] synthase: LBP_cg0412.

Other genes on the map:
- LBP_cg1245: Acyl carrier protein [K02078]
- LBP_cg1281: Acyl carrier protein [K02078]
